One subsystem of AGORA2 Pseudomonas stutzeri KOS6, a genome-scale metabolic model of Pseudomonas stutzeri KOS6, version 2.01: 6 reactions and 11 genes.
Reactions are grouped by the subsystem they have in other AGORA2 strains.

1. Sulfate adenyltransferase, EC 2.7.7.4
   ATP + GTP + H2O + sulfate => 5-adenylyl sulfate(2-) + GDP + phosphate + Diphosphate  (cytoplasm)
   Genes: B597_RS41795 and B597_RS41800

2. AMP,sulfite:(FAD) oxidoreductase, EC 1.8.99.2
   AMP + FAD + 2 H+ + Sulfite <=> 5-adenylyl sulfate(2-) + FADH2  (cytoplasm)
   Genes: B597_RS45510 and B597_RS45505

3. sulfite reductase (NADPH2), EC 1.8.2.2
   3 H2O + Hydrogen sulfide + 3 NADP+ <=> 5 H+ + 3 NADPH + Sulfite  (cytoplasm)
   Genes: unknown gene and B597_RS36790

4. Thiosulfate Sulfurtransferase, EC 2.8.1.1
   hydrogen cyanide + thiosulfate(2-) <=> H+ + Sulfite + thiocyanate  (cytoplasm)
   Genes: B597_RS36225

5. AMP,sulfite:thioredoxin-disulfide oxidoreductase(adenosine-5-phosphosulfate-forming), EC 1.8.4.10
   H2O + Phosphoadenosine phosphosulfate + Reduced thioredoxin => AMP + 2 H+ + phosphate + Sulfite + Oxidized thioredoxin  (cytoplasm)
   Genes: B597_RS38495 and B597_RS38495

6. Thioredoxin reductase (EC 1.8.1.9)
   H+ + NADPH + Oxidized thioredoxin <=> NADP+ + Reduced thioredoxin  (cytoplasm)
   Genes: B597_RS38315 or B597_RS29350 or B597_RS36525 or B597_RS24240

Genes: B597_RS45510, B597_RS45505, B597_RS38495, B597_RS41795, B597_RS41800, B597_RS36790, B597_RS36225, B597_RS38315, B597_RS29350, B597_RS36525, B597_RS24240

Subsystem: Sulfur metabolism